Methionine Metabolism in an organism or community that the file does not name
Subsystem of NT5051 (franciscozorrilla/melanie_screen_GEMs), a genome-scale metabolic model of an organism or community that the file does not name. It holds 19 reactions and 12 genes.
The model file names no subsystems; reactions are grouped by the subsystem or pathway that their identifiers have in BiGG, VMH, KEGG or MetaCyc, so a group may be only a fragment of its pathway.

- Acetyl-CoA + L-Homoserine ⇌ CoA + O Acetyl L homoserine in the cytosol. Homoserine O trans acetylase (EC 2.3.1.31), encoded by NZ_JAHOKL010000008_1_65 or NZ_JAHOKL010000011_1_36.
- Hydrogen sulfide + O Acetyl L homoserine → Acetate + H+ + L-Homocysteine in the cytosol. O acetylhomoserine  thiol  lyase (EC 2.5.1.49), encoded by NZ_JAHOKL010000011_1_36 or NZ_JAHOKL010000019_1_2.
- 5-Methyltetrahydrofolate + L-Homocysteine → H+ + L-Methionine + 5,6,7,8-Tetrahydrofolate in the cytosol. Methionine synthase (EC 2.1.1.13), encoded by NZ_JAHOKL010000004_1_240 or NZ_JAHOKL010000011_1_19.
- ATP + H2O + L-Methionine → S-Adenosyl-L-methionine + Phosphate + Diphosphate in the cytosol. Methionine adenosyltransferase (EC 2.5.1.6), encoded by NZ_JAHOKL010000003_1_262.
- S-Adenosyl-L-methionine + Cytosine ⇌ S-Adenosyl-L-homocysteine + H+ + 5-Methylcytosine in the cytosol. Cytosine 5 methyltransferase (EC 2.1.1.37), encoded by NZ_JAHOKL010000001_1_299.
- S-Adenosyl-L-homocysteine + H2O → Adenine + S-Ribosyl-L-homocysteine in the cytosol. S-adenosylhomocysteine nucleosidase (EC 3.2.2.9), encoded by NZ_JAHOKL010000003_1_162.
- S-Ribosyl-L-homocysteine → 4,5-dihydroxy-2,3-pentanedione + L-Homocysteine in the cytosol. S-ribosylhomocysteine cleavage enzyme (EC 4.4.1.21), encoded by NZ_JAHOKL010000003_1_161.
- 4,5-dihydroxy-2,3-pentanedione → H2O + 4-hydroxy-5-methyl-3(2H)-furanone in the cytosol. 4,5-dihydroxy-2,3-pentanedione cyclization (spontaneous), spontaneous (no gene).
- 4,5-dihydroxy-2,3-pentanedione → (2R,4S)-2-methyl-2,4-dihydroxydihydrofuran-3-one in the cytosol. 4,5-dihydroxy-2,3-pentanedione cyclization (spontaneous), spontaneous (no gene).
- H2O + (2R,4S)-2-methyl-2,4-dihydroxydihydrofuran-3-one → (2R,4S)-2-methyl-2,3,3,4-tetrahydroxytetrahydrofuran in the cytosol. (2R,4S)-2-methyl-2,3,3,4-tetrahydroxytetrahydrofuran synthesis (spontaneous), spontaneous (no gene).
- 5-Methyltetrahydrofolate + L-Homocysteine → L-Methionine + 5,6,7,8-Tetrahydrofolate in the cytosol. METS (EC 2.1.1.13), encoded by NZ_JAHOKL010000011_1_19.
- Hydrogen peroxide + L-Methionine → H2O + L-Methionine Sulfoxide in the cytosol. Methionine oxidation (spontaneous), spontaneous (no gene).
- L-Methionine Sulfoxide + Reduced thioredoxin → H2O + L-Methionine + Oxidized thioredoxin in the cytosol. L-methionine-S-oxide reductase (EC 1.8.4.14), encoded by NZ_JAHOKL010000004_1_250 or NZ_JAHOKL010000005_1_29.
- Hydrogen peroxide + L-Methionine → H2O + L-methionine-R-sulfoxide in the cytosol. Methionine oxidation 2 (spontaneous), spontaneous (no gene).
- L-methionine-R-sulfoxide + Reduced thioredoxin → H2O + L-Methionine + Oxidized thioredoxin in the cytosol. L-methionine-R-sulfoxide reductase (EC 1.8.4.14), encoded by NZ_JAHOKL010000004_1_250 or NZ_JAHOKL010000005_1_29.
- L-Homoserine + Succinyl-CoA → CoA + O-Succinyl-L-homoserine in the cytosol. Homoserine O-succinyltransferase (EC 2.3.1.46), encoded by NZ_JAHOKL010000008_1_65.
- L-Cysteine + O-Succinyl-L-homoserine → L-Cystathionine + H+ + Succinate in the cytosol. O-succinylhomoserine lyase (L-cysteine) (EC 2.5.1.48), encoded by NZ_JAHOKL010000011_1_36.
- L-Cystathionine + H2O → L-Homocysteine + Ammonium + Pyruvate in the cytosol. Cystathionine b-lyase (EC 4.4.1.8), encoded by NZ_JAHOKL010000009_1_58.
- Hydrogen sulfide + O-Succinyl-L-homoserine → H+ + L-Homocysteine + Succinate in the cytosol. O-succinylhomoserine lyase (H2S) (EC 2.5.1.48), encoded by NZ_JAHOKL010000011_1_36.